One subsystem of 355277.4.JB197 (O2U/Lepto-Gluc-Metab), a genome-scale metabolic model of an organism or community that the file does not name: 18 reactions and 31 genes.
The model file names no subsystems; reactions are grouped by the subsystem or pathway that their identifiers have in BiGG, VMH, KEGG or MetaCyc, so a group may be only a fragment of its pathway.
The model names genes by KEGG entries, such as lib:E4T55_02095. These are probably homologs, not this organism's own genes.

1. Isovaleryl-Coa Dehydrogenase, EC 1.3.8.4, 1.3.99.10, 1.3.99.3
   Isovaleryl-CoA + FAD <-> Dimethylacryloyl-CoA + FADH2  (cytosol)
   Genes: lib:E4T55_02095 or lbj:LBJ_1648 or lbj:LBJ_2467 or lbj:LBJ_1583 or lbj:LBJ_2860 or lbi:LEPBI_I1259 or porl:BG023_112656 or laj:A0128_11770 or lbj:LBJ_0568 or lbj:LBJ_2429

2. Enoyl-Coa Hydratase, 3-Hydroxyisovaleryl-Coa Forming, EC 4.2.1.17
   H2O + Dimethylacryloyl-CoA <-> 3-Hydroxyisovaleryl-CoA  (cytosol)
   Genes: lie:LIF_A2931 or lbj:LBJ_0289 or lbj:LBJ_2508 or lwl:FHG68_12360

3. Beta-Methylcrotonyl-Coa Carboxylase, EC 6.4.1.4
   ATP + H2CO3 + Dimethylacryloyl-CoA -> 3-Methylglutaconyl-CoA + ADP + Phosphate + H+  (cytosol)
   Genes: lbj:LBJ_1713 or lwl:FHG68_17400 or lmay:DPV73_03330 or pmy:Pmen_2030

4. Methylglutaconyl-Coa Hydratase, EC 4.2.1.18
   HMG-CoA <-> H2O + 3-Methylglutaconyl-CoA  (cytosol)
   Genes: lbl:LBL_3017

5. (S)-Methylmalonate semialdehyde:NAD+ oxidoreductase, EC 1.2.1.3
   3-Oxo-2-methylpropanoate + H2O + NAD <-> Methylmalonate + NADH + 2 H+  (cytosol)
   Genes: lbj:LBJ_0465 or sld:T261_0279

6. Acetyl-Coa C-Acyltransferase, EC 2.3.1.16, 2.3.1.9
   2-Methylacetoacetyl-CoA + CoA <-> Acetyl-CoA + Propionyl-CoA  (cytosol)
   Genes: lmay:DPV73_04530 or lbj:LBJ_1020

7. Propionyl-Coa Carboxylase, EC 6.4.1.3
   ATP + Propionyl-CoA + H2CO3 -> D-methylmalonyl-CoA + ADP + Phosphate + H+  (cytosol)
   Genes: ecn:Ecaj_0437

8. (R)-Methylmalonyl-Coa Coa-Carbonylmutase, EC 5.4.99.2
   L-methylmalonyl-CoA <-> Succinyl-CoA  (cytosol)
   Genes: pfla:Pflav_041560 or lis:LIL_20263 or lbj:LBJ_4126 or lbj:LBJ_4127

9. (S)-3-Hydroxyisobutyryl-CoA hydro-lyase, EC 4.2.1.17
   Methacrylyl-CoA + H2O <-> (S)-3-Hydroxyisobutyryl-CoA  (cytosol)
   Genes: lie:LIF_A2931 or lbj:LBJ_0289 or lbj:LBJ_2508 or lwl:FHG68_12360

10. Unsaturated Acyl-Coa Hydratase, EC 4.2.1.17
   2-methyl-3-hydroxy-butyryl-CoA <-> Tiglyl-CoA + H2O  (cytosol)
   Genes: lie:LIF_A2931 or lbj:LBJ_0289 or lbj:LBJ_2508 or lwl:FHG68_12360

11. 3-Hydroxy-2-methylpropanoate:NAD+ oxidoreductase, EC 1.1.1.31, 1.1.1.35
   (2R)-3-hydroxy-2-methylpropanoate + NAD <-> (2S)-2-methyl-3-oxopropanoate + NADH + H+  (cytosol)
   Genes: lbj:LBJ_1951

12. Valine Transaminase, EC 2.6.1.42, 2.6.1.6
   L-Valine + 2-Oxoglutarate <-> L-Glutamate + 3-Methyl-2-oxobutanoate  (cytosol)
   Genes: lbj:LBJ_0002

13. Isoleucine Transaminase, EC 2.6.1.42
   L-Isoleucine + 2-Oxoglutarate <-> 3MOP + L-Glutamate  (cytosol)
   Genes: lbj:LBJ_0002

14. BRANCHED-CHAINAMINOTRANSFERLEU-RXN, EC 2.6.1.42, 2.6.1.6, 2.6.1.67
   L-Leucine + 2-Oxoglutarate <-> 4MOP + L-Glutamate  (cytosol)
   Genes: lbj:LBJ_0002

15. 3-methyl-2-oxobutanoate dehydrogenase, 4-Methyl-2-oxopentanoate transforming, EC 1.2.4.4
   TPP + H+ + 4MOP <-> 3-Methyl-1-hydroxybutyl-TPP + CO2  (cytosol)
   Genes: stq:Spith_2022

16. 3-methyl-2-oxobutanoate dehydrogenase, 3-Methyl-2-oxopentanoate transforming, EC 1.2.4.4
   TPP + H+ + 3MOP <-> 2-Methyl-1-hydroxybutyl-TPP + CO2  (cytosol)
   Genes: stq:Spith_2022

17. 3-methyl-2-oxobutanoate dehydrogenase, EC 1.2.4.4
   TPP + H+ + 3-Methyl-2-oxobutanoate <-> CO2 + 2-Methyl-1-hydroxypropyl-TPP  (cytosol)
   Genes: stq:Spith_2022

18. 3-methyl-2-oxobutanoate dehydrogenase, 2-Methyl-1-hydroxypropyl-ThPP transforming, EC 1.2.4.4
   2-Methyl-1-hydroxypropyl-TPP + Lipoamide <-> TPP + S-(2-Methylpropionyl)-dihydrolipoamide  (cytosol)
   Genes: stq:Spith_2022

Genes: lib:E4T55_02095, lbj:LBJ_1648, lbj:LBJ_2467, lbj:LBJ_1583, lbj:LBJ_2860, lbi:LEPBI_I1259, porl:BG023_112656, laj:A0128_11770, lbj:LBJ_0568, lbj:LBJ_2429, lbj:LBJ_0465, sld:T261_0279, lmay:DPV73_04530, lbj:LBJ_1020, pfla:Pflav_041560, lis:LIL_20263, lbj:LBJ_4126, lbj:LBJ_4127, lie:LIF_A2931, lbj:LBJ_0289, lbj:LBJ_2508, lwl:FHG68_12360, lbj:LBJ_1713, lwl:FHG68_17400, lmay:DPV73_03330, pmy:Pmen_2030, lbj:LBJ_1951, ecn:Ecaj_0437, lbj:LBJ_0002, stq:Spith_2022, lbl:LBL_3017

Subsystem: Valine, leucine and isoleucine degradation